One subsystem of AGORA2 Pseudomonas aeruginosa 39016, a genome-scale metabolic model of Pseudomonas aeruginosa 39016, version 2.01: 54 reactions and 72 genes.
Reactions are grouped by the subsystem they have in other AGORA2 strains.

reaction | equation | compartment | EC | gene rule | PMID
Atrazine: acetone transferase | 2 Atrazine + O2 <=> 2 Acetone + 2 Deisopropylatrazine | cytoplasm | - | WP_003090058.1 or WP_003087223.1 | -
Deethylatrazine monooxygenase | 2 Deethylatrazine + O2 <=> 2 Acetone + 2 Deisopropyldeethylatrazine | cytoplasm | - | WP_003087223.1 or WP_003090058.1 | -
Deisopropylatrazine monooxygenase | 2 Deisopropylatrazine + O2 <=> 2 Acetaldehyde + 2 Deisopropyldeethylatrazine | cytoplasm | - | WP_003087223.1 or WP_003090058.1 | -
Atrazine: Deethylatrazine methyltransferase | 2 Atrazine + O2 <=> 2 Acetaldehyde + 2 Deethylatrazine | cytoplasm | - | WP_003087223.1 or WP_003090058.1 | -
Acetophenone: carbon-dioxide ligase | Acetylbenzene + CO2 <=> Benzoyl acetate + H+ | cytoplasm | - | WP_003088599.1 | -
alcophosphamide:NAD+ oxidoreductase | Aldophosphamide + H+ + NADH <=> Alcophosphamide + NAD+ | cytoplasm | - | WP_003086539.1 or PA39016_RS12805 or WP_003096233.1 or PA39016_RS11100 or WP_003110144.1 or PA39016_RS06380 or PA39016_RS29930 or PA39016_RS12455 or PA39016_RS31175 or WP_003089282.1 | -
benzene-1,4-dicarboxylate, NADH:oxygen oxidoreductase | 1,4-Benzenedicarboxylic acid + H+ + NADH + O2 => (3S,4R)-3,4-Dihydroxycyclohexa-1,5-diene-1,4-dicarboxylate + NAD+ | cytoplasm | - | WP_003090503.1 | -
N(alpha)-Benzyloxycarbonyl-L-leucine urethanehydrolase | N(alpha)-Benzyloxycarbonyl-L-leucine + H2O + H+ <=> Hydroxymethylbenzene|Phenylcarbinol|Phenylmethanol|Benzenemethanol|alpha-Hydroxytoluene|Benzyl alcohol + CO2 + L-leucine | cytoplasm | - | PA39016_RS29325 or WP_003095940.1 | -
toluene, ferredoxin:oxygen oxidoreductase | Hydroxymethylbenzene|Phenylcarbinol|Phenylmethanol|Benzenemethanol|alpha-Hydroxytoluene|Benzyl alcohol + Oxidized ferredoxin + H2O <=> Reduced ferredoxin + O2 + Toluene | cytoplasm | - | WP_003087223.1 or WP_003090058.1 | -
2-carboxybenzaldehyde dehydrogenase | H2O + NAD+ + o-Formylbenzoic acid <=> 2 H+ + NADH + Phthalate | cytoplasm | - | WP_003091393.1 or PA39016_RS18245 or PA39016_RS19340 or WP_003111187.1 | -
Cyclohexylamine:oxygen oxidoreductase (deaminating) | Cyclohexylamine + H2O + O2 => Cyclohexanone + Hydrogen peroxide + Ammonium | cytoplasm | - | PA39016_RS03800 or WP_003085536.1 | -
cyclohexane-1,2-dione acylhydrolase (decyclizing) | 6-Oxohexanoate + H+ <=> Cyclohexan-1,2-dione + H2O | cytoplasm | - | WP_003088584.1 or PA39016_RS11185 or PA39016_RS13795 | -
Acetyl-CoA:chloramphenicol O3-acetyltransferase | Acetyl-CoA + Chloramphenicol <=> Chloramphenicol 3-acetate + CoA | cytoplasm | - | WP_003084535.1 or PA39016_RS01995 | -
Cyanohydrin benzaldehyde-lyase | Cyanohydrin <=> hydrogen cyanide + Ketone | cytoplasm | - | WP_003091412.1 | -
Cyclohexane Reductase (NADH) | Cyclohexane + H+ + NADH + O2 => Cyclohexanol + H2O + NAD+ | cytoplasm | - | WP_003090058.1 or WP_003087223.1 | -
cyclic-imide amidohydrolase (decyclicizing) | H2O + 2,5-Pyrroledione <=> H+ + Maleamate | cytoplasm | - | WP_003084669.1 or PA39016_RS02260 | -
cis-2-Chloro-4-carboxymethylenebut-2-en-1,4-olide cis-trans-isomerase | cis-2-Chlorodienelactone <=> trans-2-Chlorodienelactone | cytoplasm | - | WP_003089784.1 or WP_003088582.1 or PA39016_RS11180 or PA39016_RS13805 | -
4-chlorophenol,NADPH:oxygen oxidoreductase (6-hydroxylating) | H+ + NADPH + O2 + Parachlorophenol => 4-Chlorocatechol + H2O + NADP+ | cytoplasm | - | PA39016_RS08330 or PA39016_RS11655 | -
cis-3-Chloro-2-propene-1-ol:NAD+ oxidoreductase | cis-3-Chloro-2-propene-1-ol + NAD+ <=> cis-3-Chloroallyl aldehyde + H+ + NADH | cytoplasm | - | PA39016_RS31175 or WP_003089282.1 or PA39016_RS29930 or PA39016_RS12455 or PA39016_RS06380 or PA39016_RS11100 or WP_003096233.1 or WP_003110144.1 or PA39016_RS12805 or WP_003086539.1 | -
citalopram aldehyde:oxygen oxidoreductase | Citalopram aldehyde + H2O + O2 => Citalopram propionic acid + Hydrogen peroxide + H+ | cytoplasm | - | WP_003088114.1 or WP_003094910.1 or WP_003088275.1 | -
Malonyl-CoA:3,4-dichloroaniline N-malonyltransferase | 3,4-Dichloroaniline + Malonyl-CoA <=> N-(3,4-Dichlorophenyl)-malonamate + CoA | cytoplasm | - | PA39016_RS27930 | -
Dichloromethane chloride-lyase (chloride-hydrolysing) | Dichloromethane + H2O <=> 2 Hydrochloric Acid + formaldehyde | cytoplasm | - | PA39016_RS21660 or PA39016_RS30045 or PA39016_RS18705 or WP_003096420.1 or WP_003096273.1 or PA39016_RS30370 or WP_019485235.1 | -
formaldehyde:NAD+ oxidoreductase (mycothiol-formylating) | formaldehyde + Mycothiol + NAD+ <=> H+ + NADH + S-Formylmycothiol | cytoplasm | - | WP_003091393.1 or PA39016_RS18245 or PA39016_RS19340 or WP_003111187.1 | -
2,4-dichlorophenol,NADPH:oxygen oxidoreductase(6-hydroxylating) | 2,4-Dichlorophenol + H+ + NADPH + O2 => 3,5-Dichlorocatechol + H2O + NADP+ | cytoplasm | - | PA39016_RS11655 or PA39016_RS08330 | -
2,4-dihydroxyacetophenone oxidoreductase (C-C-bond-cleaving) | 2,4-Dihydroxyacetophenone + O2 <=> 4-hydroxybenzoate + Formate + 2 H+ | cytoplasm | - | WP_003093399.1 or PA39016_RS23545 | -
5,6-dihydro-5-fluorouracil amidohydrolase | 5,6-Dihydro-5-fluorouracil + H2O <=> alpha-Fluoro-beta-ureidopropionic acid + H+ | cytoplasm | - | PA39016_RS31630 or PA39016_RS23605 | -
5-deoxy-5-fluorocytidine aminohydrolase | 5-Deoxy-5-fluorocytidine + H2O + H+ <=> 5-Deoxy-5-fluorouridine + Ammonium | cytoplasm | - | PA39016_RS09685 | -
fluoroacetaldehyde:NAD+ oxidoreductase | Fluoroacetaldehyde + H2O + NAD+ <=> Fluoroacetate + 2 H+ + NADH | cytoplasm | - | WP_023098807.1 | -
5-fluorouridine monophosphate:diphosphate phospho-alpha-D-ribosyl-transferase | 5-Fluorouracil + H+ + 5-Phospho-alpha-D-ribose 1-diphosphate <=> 5-Fluorouridine monophosphate + Diphosphate | cytoplasm | - | WP_003091383.1 or PA39016_RS18195 | -
ATP:guanidinoethyyl-methyl-phosphate phosphotransferase | ATP + Guanidinoethyl methyl phosphate <=> ADP + H+ + N-Phosphoguanidinoethyl methyl phosphate | cytoplasm | - | PA39016_RS30215 | -
Trichloroethanol:NAD+ Oxidoreductase | Chloral Hydrate + H+ + NADH => Trichloroethanol + H2O + NAD+ | cytoplasm | 1.1.1.1 | WP_003096233.1 or WP_003110144.1 or PA39016_RS11100 or PA39016_RS12805 or WP_003086539.1 or WP_003089282.1 or PA39016_RS31175 or PA39016_RS29930 or PA39016_RS12455 or PA39016_RS06380 | -
4-Hydroxymethylsalicylaldehyde: NAD+ Oxidoreductase | 2-Hydroxy-4-hydroxymethyl-benzaldehyde + H2O + NAD+ <=> 4-Hydroxymethylsalicylate + 2 H+ + NADH | cytoplasm | - | PA39016_RS19340 or PA39016_RS18245 or WP_003111187.1 or WP_003091393.1 | -
1-Hydroxy-2-naphthaldehyde: NAD+ Oxidoreductase | 1-Hydroxy-2-naphthaldehyde + H2O + NAD+ <=> 1-Hydroxy-2-naphthoate + 2 H+ + NADH | cytoplasm | - | WP_003091393.1 or PA39016_RS19340 or PA39016_RS18245 or WP_003111187.1 | -
2-hydroxy-6-oxocyclohexane-1-carbonyl-CoA hydrolase (decyclizing) | 6-Oxo-2-hydroxycyclohexane-1-carboxyl-CoA + H2O <=> 3-Hydroxypimelyl-CoA + H+ | cytoplasm | - | WP_003092349.1 or PA39016_RS21125 | -
4-hydroxy-5-phenyltetrahydro-1,3-oxazin-2-one:NAD+ oxidoreductase | 4-Hydroxy-5-phenyltetrahydro-1,3-oxazin-2-one + NAD+ <=> 5-Phenyl-1,3-oxazinane-2,4-dione + H+ + NADH | cytoplasm | - | WP_003086539.1 or PA39016_RS12805 or WP_003096233.1 or PA39016_RS11100 or WP_003110144.1 or PA39016_RS06380 or PA39016_RS29930 or PA39016_RS12455 or PA39016_RS31175 or WP_003089282.1 | -
3-Isopropylbut-3-enoyl-CoA thioesterase | 3-Isopropylbut-3-enoyl-CoA + H2O <=> 3-Isopropylbut-3-enoic acid + CoA + 2 H+ | cytoplasm | - | PA39016_RS21125 or WP_003092349.1 | -
Isopenicillin N epimerase | Isopenicillin N <=> Penicillin N | cytoplasm | - | WP_003090538.1 | -
2-Ketocyclohexane-1-carboxyl-CoA Hydrolase | 2-Oxocyclohexane-1-carbonyl-CoA + H2O <=> 2 H+ + Pimeloyl-CoA | cytoplasm | - | PA39016_RS21125 or WP_003092349.1 | -
ATP:5-methyldeoxycytidine-5-phosphate phosphotransferase | ATP + Deoxy-5-methylcytidylate <=> 5-Methyldeoxycytidine diphosphate + ADP | cytoplasm | - | WP_003092391.1 | -
Methylenediurea aminohydrolase | 2 H2O + 2 H+ + Methylenediurea <=> CO2 + N-(Hydroxymethyl)urea + 2 Ammonium | cytoplasm | - | WP_003087203.1 or PA39016_RS08210 | -
Methylenediurea aminohydrolase | H2O + Methylenediurea <=> N-(Carboxyaminomethyl)urea + Ammonium | cytoplasm | - | WP_003087203.1 or PA39016_RS08210 | -
3-Methylsalicylaldehyde: NAD+ Oxidoreductase | H2O + 2-Hydroxy-3-methylbenzaldehyde + NAD+ <=> 3-Methylsalicylate + 2 H+ + NADH | cytoplasm | - | PA39016_RS19340 or PA39016_RS18245 or WP_003111187.1 or WP_003091393.1 | -
narbomycin,reduced ferredoxin:oxygen oxidoreductase (pikromycin-forming) | H+ + NADPH + Narbomycin + O2 => H2O + NADP+ + Pikromycin | cytoplasm | - | WP_003084095.1 | -
1-Naphthaldehyde: NAD+ Oxidoreductase | 1-Naphthaldehyde + H2O + NAD+ <=> alpha-Naphthoic acid + 2 H+ + NADH | cytoplasm | - | WP_003091393.1 or PA39016_RS19340 or PA39016_RS18245 or WP_003111187.1 | -
2-Naphthaldehyde: NAD+ Oxidoreductase | 2-Naphthaldehyde + H2O + NAD+ <=> beta-Naphthoic acid + 2 H+ + NADH | cytoplasm | - | WP_003111187.1 or PA39016_RS18245 or PA39016_RS19340 or WP_003091393.1 | -
Penicillin hydrolase | H2O + Penicillin <=> H+ + Penicilloic acid | cytoplasm | - | PA39016_RS23605 or PA39016_RS31630 | -
Pentanamide amidohydrolase | H2O + Pentanamide <=> Valeric Acid + Ammonium | cytoplasm | - | WP_003084817.1 or WP_003094459.1 or WP_042113702.1 or WP_003084819.1 | -
Penicillin G Hydrolase | H2O + Penicillin G => Benzylpenicilloic acid + H+ | cytoplasm | - | PA39016_RS31630 or PA39016_RS23605 | -
Paraoxon Hydrolase | H2O + Paraoxon <=> 4-nitrophenolate + Diethylphosphoric acid + H+ | cytoplasm | - | PA39016_RS07230 or WP_003086852.1 | -
Parathion Hydrolase | H2O + Parathion <=> 4-nitrophenolate + Diethylthiophosphoric acid + H+ | cytoplasm | - | PA39016_RS07230 or WP_003086852.1 | -
2-phenyl-1,3-propanediol monocarbamate:NAD+ oxidoreductase | 2-Phenyl-1,3-propanediol monocarbamate + NAD+ <=> 3-Carbamoyl-2-phenylpropionaldehyde + H+ + NADH | cytoplasm | - | PA39016_RS11100 or WP_003096233.1 or WP_003110144.1 or WP_003086539.1 or PA39016_RS12805 or PA39016_RS31175 or WP_003089282.1 or PA39016_RS06380 or PA39016_RS29930 or PA39016_RS12455 | -
trans-3-Chloro-2-propene-1-ol:NAD+ oxidoreductase | NAD+ + trans-3-Chloro-2-propene-1-ol <=> H+ + NADH + trans-3-Chloroallyl aldehyde | cytoplasm | - | PA39016_RS31175 or WP_003089282.1 or PA39016_RS12455 or PA39016_RS29930 or PA39016_RS06380 or PA39016_RS11100 or WP_003096233.1 or WP_003110144.1 or PA39016_RS12805 or WP_003086539.1 | -
6-thioinosine 5-monophosphate:NAD+ oxidoreductase | 6-Thioinosine 5-monophosphate + H2O + NAD+ <=> 6-Thioxanthine 5-monophosphate + H+ + NADH | cytoplasm | - | WP_003092702.1 | -
ATP:viomycin O-phosphotransferase | ATP + Viomycin <=> ADP + H+ + O-Phosphoviomycin | cytoplasm | - | WP_003092226.1 or PA39016_RS20775 | -

Genes: WP_003090058.1, WP_003087223.1, WP_003088599.1, WP_003086539.1, PA39016_RS12805, WP_003096233.1, PA39016_RS11100, WP_003110144.1, PA39016_RS06380, PA39016_RS29930, PA39016_RS12455, PA39016_RS31175, WP_003089282.1, WP_003090503.1, PA39016_RS29325, WP_003095940.1, WP_003091393.1, PA39016_RS18245, PA39016_RS19340, WP_003111187.1, PA39016_RS03800, WP_003085536.1, WP_003088584.1, PA39016_RS11185, PA39016_RS13795, WP_003084535.1, PA39016_RS01995, WP_003091412.1, WP_003084669.1, PA39016_RS02260, WP_003089784.1, WP_003088582.1, PA39016_RS11180, PA39016_RS13805, PA39016_RS08330, PA39016_RS11655, WP_003088114.1, WP_003094910.1, WP_003088275.1, PA39016_RS27930, PA39016_RS21660, PA39016_RS30045, PA39016_RS18705, WP_003096420.1, WP_003096273.1, PA39016_RS30370, WP_019485235.1, WP_003093399.1, PA39016_RS23545, PA39016_RS31630, PA39016_RS23605, PA39016_RS09685, WP_023098807.1, WP_003091383.1, PA39016_RS18195, PA39016_RS30215, WP_003092349.1, PA39016_RS21125, WP_003090538.1, WP_003092391.1, WP_003087203.1, PA39016_RS08210, WP_003084095.1, WP_003084817.1, WP_003094459.1, WP_042113702.1, WP_003084819.1, PA39016_RS07230, WP_003086852.1, WP_003092702.1, WP_003092226.1, PA39016_RS20775

Subsystem: Xenobiotics metabolism